Ascorbate and aldarate metabolism in Thermotoga petrophila (strain RKU-1 / ATCC BAA-488 / DSM 13995)
Subsystem of Path2Models BMID000000142040, a genome-scale metabolic model of Thermotoga petrophila (strain RKU-1 / ATCC BAA-488 / DSM 13995). It holds 2 reactions and 3 genes.
The model assigns no subsystems; reactions are grouped by the KEGG pathway of their KEGG reaction, so a group may be only a fragment of its pathway. Arrows are two-way because the pipeline did not curate directions.

- D-xylulose 5-phosphate(2-) ⇌ L-ribulose 5-phosphate(2-) in the intracellular. L-ribulose-5-phosphate 4-epimerase (EC 5.1.3.4), encoded by Tpet_0629 or MetaCyc_GHJI_645_MONOMER.
- H2O + UDP-D-glucose(2-) + 2 NAD(+) ⇌ 3 H(+) + 2 NADH(2-) + UDP-alpha-D-glucuronate(3-) in the intracellular. UDP-glucose:NAD+ 6-oxidoreductase (EC 1.1.1.22), encoded by MetaCyc_GHJI_340_MONOMER.